blankName (saracardoso/Metabolic_Models): Cholesterol biosynthesis 1 (Bloch pathway)
Organism: Homo sapiens
27 reactions and 21 genes.

1. MAR01440, EC 1.1.1.34
   2 H+ + HMG-CoA + 2 NADPH -> (R)-mevalonate + CoA + 2 NADP+  (cytosol)
   Genes: HMGCR
   Evidence: PMID 10698924, 11108725, 12454262, 3745272, 3883347

2. MAR01445, EC 2.7.1.36
   (R)-mevalonate + ATP -> (R)-5-phosphomevalonate + ADP + H+  (cytosol)
   Genes: MVK
   Evidence: PMID 1377680, 14730012, 11108725, 11111075, 12121718, 14730012, 17180682, 7904598

3. MAR01448, EC 2.7.4.2
   (R)-5-diphosphomevalonate + ADP <-> (R)-5-phosphomevalonate + ATP  (cytosol)
   Genes: PMVK
   Evidence: PMID 16519518, 14729858, 10191291, 11108725, 12121718, 14729858, 17180682, 8663599

4. MAR01454, EC 5.3.3.2
   isopentenyl-pPP -> dimethylallyl-PP  (cytosol)
   Genes: IDI1 or IDI2
   Evidence: PMID 8806705, 11108725, 12121718, 17180682, 8806705

5. MAR01465, EC 2.5.1.21
   PPi + presqualene-PP <-> 2 farnesyl-PP  (cytosol)
   Genes: FDFT1
   Evidence: PMID 10896663, 11108725, 1527001, 17180682, 7864626, 8509416

6. MAR01467, EC 2.5.1.21
   H+ + NADPH + presqualene-PP -> NADP+ + PPi + squalene  (cytosol)
   Genes: FDFT1
   Evidence: PMID 10896663, 10449533, 1527001, 7864626, 8509416

7. MAR01470, EC 1.14.13.132
   H+ + NADPH + O2 + squalene -> H2O + NADP+ + squalene 2,3-oxide  (cytosol)
   Genes: SQLE
   Evidence: PMID 10666321, 10484604, 10666321, 11108725, 7946524, 8993542

8. MAR01473, EC 5.4.99.7
   squalene 2,3-oxide -> lanosterol  (cytosol)
   Genes: LSS
   Evidence: PMID 8593458, 5918048, 10484604, 11108725, 7639730, 7946524, 8993542

9. MAR01477, EC 1.14.13.70
   H+ + lanosterol + NADPH + O2 -> 4,4-dimethyl-14alpha-hydroxymethyl-5alpha-cholesta-8,24-dien-3beta-ol + H2O + NADP+  (cytosol)
   Genes: CYP51A1 Closed in the default model.

10. MAR01478, EC 1.14.13.70
   4,4-dimethyl-14alpha-hydroxymethyl-5alpha-cholesta-8,24-dien-3beta-ol + H+ + NADPH + O2 -> 4,4-dimethyl-14alpha-formyl-5alpha-cholesta-8,24-dien-3beta-ol + 2 H2O + NADP+  (cytosol)
   Genes: CYP51A1 Closed in the default model.

11. MAR01479, EC 1.14.13.70
   4,4-dimethyl-14alpha-formyl-5alpha-cholesta-8,24-dien-3beta-ol + NADPH + O2 -> 4,4-dimethyl-5alpha-cholesta-8,14,24-trien-3beta-ol + formate + H2O + NADP+  (cytosol)
   Genes: CYP51A1
   Evidence: PMID 11111101 Closed in the default model.

12. MAR01484, EC 1.3.1.70
   4,4-dimethyl-5alpha-cholesta-8,14,24-trien-3beta-ol + H+ + NADPH -> 14-demethyllanosterol + NADP+  (cytosol)
   Genes: LBR or TM7SF2
   Evidence: PMID 16784888, 11969204, 7946524

13. MAR01490, EC 1.14.13.72
   14-demethyllanosterol + H+ + NADPH + O2 -> 4alpha-hydroxymethyl-4beta-methyl-5alpha-cholesta-8,24-dien-3beta-ol + H2O + NADP+  (cytosol)
   Genes: MSMO1 or FAXDC2

14. MAR01493, EC 1.14.13.72
   4alpha-hydroxymethyl-4beta-methyl-5alpha-cholesta-8,24-dien-3beta-ol + H+ + NADPH + O2 -> 4alpha-formyl-4beta-methyl-5alpha-cholesta-8,24-dien-3beta-ol + 2 H2O + NADP+  (cytosol)
   Genes: MSMO1 or FAXDC2

15. MAR01494, EC 1.14.13.72
   4alpha-formyl-4beta-methyl-5alpha-cholesta-8,24-dien-3beta-ol + H+ + NADPH + O2 -> 4alpha-carboxy-4beta-methyl-5alpha-cholesta-8,24-dien-3beta-ol + H2O + NADP+  (cytosol)
   Genes: MSMO1 or FAXDC2

16. MAR01495, EC 1.1.1.170
   4alpha-carboxy-4beta-methyl-5alpha-cholesta-8,24-dien-3beta-ol + NADP+ -> 3-keto-4-methylzymosterol + CO2 + H+ + NADPH  (cytosol)
   Genes: NSDHL or MAGEA2B or MAGEA2
   Evidence: PMID 10369263, 11969204, 12837764, 14506130, 7946524 Closed in the default model.

17. MAR01500, EC 1.1.1.270
   3-keto-4-methylzymosterol + 3 H+ + NADP+ <-> 4alpha-methylzymosterol + NADPH  (cytosol)
   Genes: HSD17B7
   Evidence: PMID 11969204, 10544267, 12732193, 12829805

18. MAR01502, EC 1.14.13.72
   4alpha-methylzymosterol + H+ + NADPH + O2 -> 4alpha-hydroxymethyl-5alpha-cholesta-8,24-dien-3beta-ol + H2O + NADP+  (cytosol)
   Genes: MSMO1 or FAXDC2

19. MAR01503, EC 1.14.13.72
   4alpha-hydroxymethyl-5alpha-cholesta-8,24-dien-3beta-ol + H+ + NADPH + O2 -> 4alpha-formyl-5alpha-cholesta-8,24-dien-3beta-ol + 2 H2O + NADP+  (cytosol)
   Genes: MSMO1 or FAXDC2

20. MAR01504, EC 1.14.13.72
   4alpha-formyl-5alpha-cholesta-8,24-dien-3beta-ol + H+ + NADPH + O2 -> 4alpha-carboxy-5alpha-cholesta-8,24-dien-3beta-ol + H2O + NADP+  (cytosol)
   Genes: MSMO1 or FAXDC2

21. MAR01505, EC 1.1.1.170
   4alpha-carboxy-5alpha-cholesta-8,24-dien-3beta-ol + NADP+ -> 5alpha-cholesta-8,24-dien-3-one + CO2 + H+ + NADPH  (cytosol)
   Genes: NSDHL
   Evidence: PMID 14506130

22. MAR01509, EC 1.1.1.270
   5alpha-cholesta-8,24-dien-3-one + H+ + NADPH -> NADP+ + zymosterol  (cytosol)
   Genes: HSD17B7
   Evidence: PMID 11969204

23. MAR01512, EC 5.3.3.5
   zymosterol -> 5alpha-cholesta-7,24-dien-3beta-ol  (cytosol)
   Genes: EBP
   Evidence: PMID 10391218, 10391219, 12133002, 2422166, 7946524

24. MAR01516, EC 1.14.21.6
   5alpha-cholesta-7,24-dien-3beta-ol + H+ + NADPH + O2 -> 7-dehydrodesmosterol + 2 H2O + NADP+  (cytosol)
   Genes: SC5D
   Evidence: PMID 12189593, 12812989, 11969204

25. MAR01519, EC 1.3.1.21
   7-dehydrodesmosterol + H+ + NADPH -> desmosterol + NADP+  (cytosol)
   Genes: DHCR7
   Evidence: PMID 9465114, 15670717, 9465114, 11111101

26. MAR01526, EC 1.3.1.72
   desmosterol + H+ + NADPH -> cholesterol + NADP+  (cytosol)
   Genes: DHCR24
   Evidence: PMID 11519011, 15670717, 7946524, 9465114

27. MAR01496, EC 1.1.1.170
   4alpha-carboxy-4beta-methyl-5alpha-cholesta-8,24-dien-3beta-ol + NAD+ -> 3-keto-4-methylzymosterol + CO2 + H+ + NADH  (cytosol)
   Genes: NSDHL
   Evidence: PMID 14506130, 10369263, 11969204, 12837764, 14506130, 7946524